TBhypo2152_SEED_model (celawson87/reverseEcology): Transport
Organism: an organism or community that the file does not name
49 reactions and 36 genes.
The model file names no subsystems; reactions are grouped by the subsystem or pathway that their identifiers have in BiGG, VMH, KEGG or MetaCyc, so a group may be only a fragment of its pathway.

reaction | equation | compartment | EC | gene rule | PMID
rxn05536_c0: Dipeptide transport via ABC system (met-ala) | ATP [cytosol_0] + H2O [cytosol_0] + met-L-ala-L [extracellular_0] → H+ [cytosol_0] + Phosphate [cytosol_0] + ADP [cytosol_0] + met-L-ala-L [cytosol_0] | several | 3.A.1.5.- | kb|g.261680.CDS.48 or kb|g.261680.CDS.51 | -
rxn05168_c0: L-Valine-ABC transport | ATP [cytosol_0] + H2O [cytosol_0] + L-Valine [extracellular_0] → H+ [cytosol_0] + Phosphate [cytosol_0] + ADP [cytosol_0] + L-Valine [cytosol_0] | several | 3.6.3.22 | kb|g.261680.CDS.503 or kb|g.261680.CDS.501 or kb|g.261680.CDS.504 or kb|g.261680.CDS.502 | -
rxn05544_c0: Dipeptide transport via ABC system (ala-leu) | ATP [cytosol_0] + H2O [cytosol_0] + Ala-Leu [extracellular_0] → H+ [cytosol_0] + Phosphate [cytosol_0] + ADP [cytosol_0] + Ala-Leu [cytosol_0] | several | 3.6.3.23, 3.A.1.5.- | kb|g.261680.CDS.48 or kb|g.261680.CDS.51 | -
rxn05549_c0: Deoxyribose transport via ABC system | ATP [cytosol_0] + H2O [cytosol_0] + Thyminose [extracellular_0] → H+ [cytosol_0] + Phosphate [cytosol_0] + Thyminose [cytosol_0] + ADP [cytosol_0] | several | 3.6.3.17 | unknown gene and kb|g.261680.CDS.894 and (kb|g.261680.CDS.85 or kb|g.261680.CDS.895) and unknown gene | -
rxn12848_c0: Gly-Cys ABC transporters | ATP [cytosol_0] + Gly-Cys [extracellular_0] + H2O [cytosol_0] → Gly-Cys [cytosol_0] + Phosphate [cytosol_0] + ADP [cytosol_0] | several | 3.A.1.5.- | kb|g.261680.CDS.48 or kb|g.261680.CDS.51 | -
rxn10125_c0: NAD(P) transhydrogenase | 2 H+ [extracellular_0] + NADP [cytosol_0] + NADH [cytosol_0] ⇌ 2 H+ [cytosol_0] + NAD [cytosol_0] + NADPH [cytosol_0] | several | 1.6.1.1 | kb|g.261680.CDS.714 and (kb|g.261680.CDS.716 or kb|g.261680.CDS.715) | -
rxn05187_c0: Vitamin ABC transport | ATP [cytosol_0] + H2O [cytosol_0] + Vitamin B12 [extracellular_0] → H+ [cytosol_0] + Phosphate [cytosol_0] + Vitamin B12 [cytosol_0] + ADP [cytosol_0] | several | - | unknown genes and kb|g.261680.CDS.491 | -
rxn10806_c0: cytochrome oxidase bd (menaquinol-8: 2 protons) | 2 H+ [cytosol_0] + 0.5 O2 [cytosol_0] + Menaquinol 8 [cytosol_0] → 2 H+ [extracellular_0] + H2O [cytosol_0] + Menaquinone 8 [cytosol_0] | several | - | (kb|g.261680.CDS.293 or kb|g.261680.CDS.561) or kb|g.261680.CDS.560 | -
rxn12851_c0: Gly-Try ABC transporters | ATP [cytosol_0] + H2O [cytosol_0] + Gly-Tyr [extracellular_0] → Phosphate [cytosol_0] + ADP [cytosol_0] + Gly-Tyr [cytosol_0] | several | 3.A.1.5.- | kb|g.261680.CDS.48 or kb|g.261680.CDS.51 | -
rxn10122_c0: NADH dehydrogenase (ubiquinone-8 & 3.5 protons) | 4.5 H+ [cytosol_0] + Ubiquinone-8 [cytosol_0] + NADH [cytosol_0] ⇌ 3.5 H+ [extracellular_0] + Ubiquinol-8 [cytosol_0] + NAD [cytosol_0] | several | 1.6.5.3 | kb|g.261680.CDS.658 and kb|g.261680.CDS.659 and kb|g.261680.CDS.657 and kb|g.261680.CDS.661 and unknown gene and kb|g.261680.CDS.654 and unknown gene and kb|g.261680.CDS.655 and unknown gene and kb|g.261680.CDS.660 and unknown genes | -
rxn05158_c0: sn-Glycerol ABC transport | ATP [cytosol_0] + Glycerol-3-phosphate [extracellular_0] + H2O [cytosol_0] → H+ [cytosol_0] + Glycerol-3-phosphate [cytosol_0] + Phosphate [cytosol_0] + ADP [cytosol_0] | several | 3.6.3.20, 7.6.2.j | kb|g.261680.CDS.380 | -
rxn05596_c0: potassium transport out via proton antiport | H+ [extracellular_0] + K+ [cytosol_0] ⇌ H+ [cytosol_0] + K+ [extracellular_0] | several | 2.A.37.-.- | kb|g.261680.CDS.327 or kb|g.261680.CDS.328 | -
rxn05539_c0: Dipeptide transport via ABC system (cgly) | ATP [cytosol_0] + H2O [cytosol_0] + Cys-Gly [extracellular_0] → H+ [cytosol_0] + Phosphate [cytosol_0] + ADP [cytosol_0] + Cys-Gly [cytosol_0] | several | 3.6.3.23, 3.A.1.5.- | kb|g.261680.CDS.48 or kb|g.261680.CDS.51 | -
rxn05541_c0: Dipeptide transport via ABC system (ala-glu) | ATP [cytosol_0] + H2O [cytosol_0] + ala-L-glu-L [extracellular_0] → H+ [cytosol_0] + Phosphate [cytosol_0] + ADP [cytosol_0] + ala-L-glu-L [cytosol_0] | several | 3.A.1.5.- | kb|g.261680.CDS.48 or kb|g.261680.CDS.51 | -
rxn05537_c0: Dipeptide transport via ABC system (gly-asp) | gly-asp-L [extracellular_0] + ATP [cytosol_0] + H2O [cytosol_0] → H+ [cytosol_0] + gly-asp-L [cytosol_0] + Phosphate [cytosol_0] + ADP [cytosol_0] | several | 3.6.3.23 | kb|g.261680.CDS.48 or kb|g.261680.CDS.51 | -
rxn10113_c0: cytochrome oxidase bo3 (ubiquinol-8: 2.5 protons) | 2.5 H+ [cytosol_0] + Ubiquinol-8 [cytosol_0] + 0.5 O2 [cytosol_0] → 2.5 H+ [extracellular_0] + H2O [cytosol_0] + Ubiquinone-8 [cytosol_0] | several | - | unknown genes and kb|g.261680.CDS.560 and (kb|g.261680.CDS.293 or kb|g.261680.CDS.561) and unknown gene | -
rxn10043_c0: cytochrome-c oxidase (H+/e- = 2) | 6 H+ [cytosol_0] + 2 Cytochrome c2+ [cytosol_0] + 0.5 O2 [cytosol_0] ⇌ 4 H+ [extracellular_0] + H2O [cytosol_0] + 2 Cytochrome c3+ [cytosol_0] | several | 1.9.3.1 | unknown gene and kb|g.261680.CDS.558 and kb|g.261680.CDS.565 and kb|g.261680.CDS.566 | -
rxn05543_c0: Dipeptide transport via ABC system (ala-his) | ATP [cytosol_0] + H2O [cytosol_0] + Ala-His [extracellular_0] → H+ [cytosol_0] + Phosphate [cytosol_0] + Ala-His [cytosol_0] + ADP [cytosol_0] | several | 3.6.3.23, 3.A.1.5.- | kb|g.261680.CDS.48 or kb|g.261680.CDS.51 | -
rxn12849_c0: Gly-Leu ABC transporters | ATP [cytosol_0] + Gly-Leu [extracellular_0] + H2O [cytosol_0] → Gly-Leu [cytosol_0] + Phosphate [cytosol_0] + ADP [cytosol_0] | several | 3.A.1.5.- | kb|g.261680.CDS.48 or kb|g.261680.CDS.51 | -
rxn05533_c0: Dipeptide transport via ABC system (ala-asp) | ATP [cytosol_0] + H2O [cytosol_0] + ala-L-asp-L [extracellular_0] → H+ [cytosol_0] + Phosphate [cytosol_0] + ADP [cytosol_0] + ala-L-asp-L [cytosol_0] | several | 3.6.3.23, 3.A.1.5.- | kb|g.261680.CDS.48 or kb|g.261680.CDS.51 | -
rxn05540_c0: Dipeptide transport via ABC system (ala-gln) | ATP [cytosol_0] + H2O [cytosol_0] + Ala-Gln [extracellular_0] → H+ [cytosol_0] + Phosphate [cytosol_0] + ADP [cytosol_0] + Ala-Gln [cytosol_0] | several | 3.6.3.23, 3.A.1.5.- | kb|g.261680.CDS.48 or kb|g.261680.CDS.51 | -
rxn05179_c0: L-Isoleucine-ABC transport | ATP [cytosol_0] + H2O [cytosol_0] + L-Isoleucine [extracellular_0] → H+ [cytosol_0] + Phosphate [cytosol_0] + ADP [cytosol_0] + L-Isoleucine [cytosol_0] | several | 3.6.3.22 | kb|g.261680.CDS.503 or kb|g.261680.CDS.501 or kb|g.261680.CDS.502 or kb|g.261680.CDS.504 | -
rxn05466_c0: Ammonia transport via diffusion | NH3 [extracellular_0] ⇌ NH3 [cytosol_0] | several | - | kb|g.261680.CDS.556 | -
rxn05161_c0: L-Leucine-ABC transport | ATP [cytosol_0] + H2O [cytosol_0] + L-Leucine [extracellular_0] → H+ [cytosol_0] + Phosphate [cytosol_0] + ADP [cytosol_0] + L-Leucine [cytosol_0] | several | 3.6.3.22 | kb|g.261680.CDS.503 or kb|g.261680.CDS.501 or kb|g.261680.CDS.502 or kb|g.261680.CDS.504 | -
rxn05201_c0: Hypoxanthine ion-coupled transport | HYXN [extracellular_0] + H+ [extracellular_0] ⇌ HYXN [cytosol_0] + H+ [cytosol_0] | several | - | kb|g.261680.CDS.424 | -
rxn05555_c0: iron (II) transport via ABC system | ATP [cytosol_0] + H2O [cytosol_0] + Fe2+ [extracellular_0] → H+ [cytosol_0] + Phosphate [cytosol_0] + Fe2+ [cytosol_0] + ADP [cytosol_0] | several | - | unknown gene | -
rxn10473_c0: chlorideion transport out via diffusion | Cl- [extracellular_0] ⇌ Cl- [cytosol_0] | several | - | unknown gene | -
rxn05534_c0: Dipeptide transport via ABC system (gly-glu) | ATP [cytosol_0] + H2O [cytosol_0] + gly-glu-L [extracellular_0] → H+ [cytosol_0] + Phosphate [cytosol_0] + gly-glu-L [cytosol_0] + ADP [cytosol_0] | several | - | kb|g.261680.CDS.48 or kb|g.261680.CDS.51 | -
rxn05618_c0: manganese transport in via proton symport | H+ [extracellular_0] + Mn2+ [extracellular_0] → H+ [cytosol_0] + Mn2+ [cytosol_0] | several | 2.A.55.-.- | kb|g.261680.CDS.177 | -
rxn05547_c0: Dipeptide transport via ABC system (gly-gln) | ATP [cytosol_0] + H2O [cytosol_0] + Gly-Gln [extracellular_0] → H+ [cytosol_0] + Phosphate [cytosol_0] + ADP [cytosol_0] + Gly-Gln [cytosol_0] | several | 3.6.3.23, 3.A.1.5.- | kb|g.261680.CDS.48 or kb|g.261680.CDS.51 | -
rxn05546_c0: Dipeptide transport via ABC system (gly-asn) | gly-asn-L [extracellular_0] + ATP [cytosol_0] + H2O [cytosol_0] → H+ [cytosol_0] + gly-asn-L [cytosol_0] + Phosphate [cytosol_0] + ADP [cytosol_0] | several | 3.A.1.5.- | kb|g.261680.CDS.48 or kb|g.261680.CDS.51 | -
rxn05174_c0: Nickel-ABC transport | Ni2+ [extracellular_0] + ATP [cytosol_0] + H2O [cytosol_0] → Ni2+ [cytosol_0] + H+ [cytosol_0] + Phosphate [cytosol_0] + ADP [cytosol_0] | several | 3.6.3.24, 7.2.2.i | kb|g.261680.CDS.349 | -
rxn05651_c0: sulfate transport in via proton symport | H+ [extracellular_0] + Sulfate [extracellular_0] ⇌ H+ [cytosol_0] + Sulfate [cytosol_0] | several | 2.A.53.-.- | unknown gene | -
rxn05542_c0: Dipeptide transport via ABC system (ala-gly) | ATP [cytosol_0] + H2O [cytosol_0] + L-alanylglycine [extracellular_0] → H+ [cytosol_0] + Phosphate [cytosol_0] + L-alanylglycine [cytosol_0] + ADP [cytosol_0] | several | 3.6.3.23, 3.A.1.5.- | kb|g.261680.CDS.48 or kb|g.261680.CDS.51 | -
rxn10147_c0: Cob(1)alamin transport via ABC system | ATP [cytosol_0] + H2O [cytosol_0] + Cbl [extracellular_0] → H+ [cytosol_0] + Phosphate [cytosol_0] + Cbl [cytosol_0] + ADP [cytosol_0] | several | 3.6.3.33 | unknown genes and kb|g.261680.CDS.491 | -
rxn05535_c0: Dipeptide transport via ABC system (gly-met) | ATP [cytosol_0] + Gly-Met [extracellular_0] + H2O [cytosol_0] → H+ [cytosol_0] + Gly-Met [cytosol_0] + Phosphate [cytosol_0] + ADP [cytosol_0] | several | 3.6.3.23, 3.A.1.5.- | kb|g.261680.CDS.48 or kb|g.261680.CDS.51 | -
rxn05167_c0: D-Xylose-ABC transport | Xylose [extracellular_0] + ATP [cytosol_0] + H2O [cytosol_0] → Xylose [cytosol_0] + H+ [cytosol_0] + Phosphate [cytosol_0] + ADP [cytosol_0] | several | - | kb|g.261680.CDS.769 and kb|g.261680.CDS.768 and kb|g.261680.CDS.770 | -
rxn12850_c0: Gly-Phe ABC transporters | Gly-Phe [extracellular_0] + ATP [cytosol_0] + H2O [cytosol_0] → Gly-Phe [cytosol_0] + Phosphate [cytosol_0] + ADP [cytosol_0] | several | 3.A.1.5.- | kb|g.261680.CDS.48 or kb|g.261680.CDS.51 | -
rxn05667_c0: Urea transport via facilitate diffusion | Urea [extracellular_0] ⇌ Urea [cytosol_0] | several | - | unknown gene | -
rxn05515_c0: Cobalamin uptake in via ABC transport | ATP [cytosol_0] + H2O [cytosol_0] + Vitamin B12r [extracellular_0] → H+ [cytosol_0] + Phosphate [cytosol_0] + Vitamin B12r [cytosol_0] + ADP [cytosol_0] | several | 3.6.3.33 | unknown genes and kb|g.261680.CDS.491 | -
rxn05545_c0: Dipeptide transport via ABC system (ala-thr) | ATP [cytosol_0] + H2O [cytosol_0] + ala-L-Thr-L [extracellular_0] → H+ [cytosol_0] + Phosphate [cytosol_0] + ala-L-Thr-L [cytosol_0] + ADP [cytosol_0] | several | 3.A.1.5.- | kb|g.261680.CDS.48 or kb|g.261680.CDS.51 | -
rxn05538_c0: Dipeptide transport via ABC system (gly-pro-L) | ATP [cytosol_0] + gly-pro-L [extracellular_0] + H2O [cytosol_0] → H+ [cytosol_0] + gly-pro-L [cytosol_0] + Phosphate [cytosol_0] + ADP [cytosol_0] | several | 3.A.1.5.- | kb|g.261680.CDS.48 or kb|g.261680.CDS.51 | -
rxn10571_c0: magnesium transport via ABC system | ATP [cytosol_0] + H2O [cytosol_0] + Mg [extracellular_0] → H+ [cytosol_0] + Phosphate [cytosol_0] + ADP [cytosol_0] + Mg [cytosol_0] | several | 3.6.3.2, 7.2.2.m | unknown gene | -
rxn05195_c0: Fe3+-ABC transport | fe3 [extracellular_0] + ATP [cytosol_0] + H2O [cytosol_0] → fe3 [cytosol_0] + H+ [cytosol_0] + Phosphate [cytosol_0] + ADP [cytosol_0] | several | 3.6.3.30, 7.2.2.e | unknown gene | -
rxn05319_c0: H2Ot5 | H2O [cytosol_0] → H2O [extracellular_0] | several | - | unknown gene | -
rxn05467_c0: CO2 transport via diffusion | CO2 [extracellular_0] ⇌ CO2 [cytosol_0] | several | - | unknown gene | -
rxn05468_c0: O2 transport via diffusion | O2 [extracellular_0] ⇌ O2 [cytosol_0] | several | - | unknown gene | -
rxn05160_c0: D-Ribose ABC transport | D-Ribose [extracellular_0] + ATP [cytosol_0] + H2O [cytosol_0] → H+ [cytosol_0] + D-Ribose [cytosol_0] + Phosphate [cytosol_0] + ADP [cytosol_0] | several | 3.6.3.17 | unknown gene and kb|g.261680.CDS.894 and (kb|g.261680.CDS.85 or kb|g.261680.CDS.895) and unknown gene | -
rxn05644_c0: D-ribose transport out via ABC system | D-Ribose [cytosol_0] + ATP [cytosol_0] + H2O [cytosol_0] → H+ [cytosol_0] + D-Ribose [extracellular_0] + Phosphate [cytosol_0] + ADP [cytosol_0] | several | 3.A.1.2.- | unknown gene and kb|g.261680.CDS.894 and (kb|g.261680.CDS.85 or kb|g.261680.CDS.895) and unknown gene | -